One subsystem of 2576376.3 (emmamglass/PATHGENN), a genome-scale metabolic model of Streptococcus sp. 1643: 11 reactions and 8 genes.
The model file names no subsystems; reactions are grouped by the subsystem or pathway that their identifiers have in BiGG, VMH, KEGG or MetaCyc, so a group may be only a fragment of its pathway.
The model names genes by KEGG entries, such as stv:V470_05130. These are probably homologs, not this organism's own genes.

1. Glycerophosphodiester phosphodiesterase (Glycerophosphoethanolamine), EC 3.1.4.2, 3.1.4.46
   Glycerophosphoethanolamine + H2O -> Aminoethanol + H+ + Glycerol-3-phosphate  (cytosol)
   Genes: stv:V470_05130

2. CDPdiacylglycerol:sn-glycerol-3-phosphate 3-phosphatidyltransferase, EC 2.7.8.5
   CDP-diacylglycerol + Glycerol-3-phosphate <-> CMP + Phosphatidylglycerophosphate + H+  (cytosol)
   Genes: stv:V470_09730

3. Phosphatidylglycerophosphate phosphohydrolase, EC 3.1.3.27
   H2O + Phosphatidylglycerophosphate <-> Phosphate + Phosphatidylglycerol  (cytosol)
   Genes: stg:MGAS15252_1403

4. cardiolipin synthase, EC 2.7.8.-
   2 Phosphatidylglycerol <-> Cardiolipin + Glycerol  (cytosol)
   Genes: sor:SOR_1788

5. Glycerol-3-Phosphate Oxidase, EC 1.1.3.21
   O2 + Glycerol-3-phosphate -> H2O2 + Glycerone-phosphate  (cytosol)
   Genes: sor:SOR_1916

6. 1.1.1.8-RXN, EC 1.1.1.94
   NAD + Glycerol-3-phosphate <-> NADH + H+ + Glycerone-phosphate  (cytosol)
   Genes: stv:V470_00685

7. Glycerol-3-Phosphate Dehydrogenase (Nad(P)+)-(Nadp), EC 1.1.1.94
   NADP + Glycerol-3-phosphate <-> NADPH + H+ + Glycerone-phosphate  (cytosol)
   Genes: stv:V470_00685

8. CTP:sn-glycerol-3-phosphate cytidylyltransferase, EC 2.7.7.39
   CTP + Glycerol-3-phosphate -> CDPglycerol + PPi  (cytosol)

9. Sn-Glycero-3-Phosphocholine Glycerophosphohydrolase, EC 3.1.4.2, 3.1.4.46
   Glycerophosphocholine + H2O -> Choline + H+ + Glycerol-3-phosphate  (cytosol)
   Genes: stv:V470_05130

10. Phsophatidyl-L-serine carboxy-lyase, EC 4.1.1.65
   ps_BS + H+ <-> Phosphatidylethanolamine + CO2  (cytosol)
   Genes: lbl:LBL_1850

11. CTP:phosphatidate cytidyltransferase, EC 2.7.7.41
   1,2-diacyl-sn-glycerol 3-phosphate + CTP <-> PPi + CDP-diacylglycerol  (cytosol)
   Genes: stv:V470_08750

Genes: stv:V470_09730, stv:V470_05130, stg:MGAS15252_1403, sor:SOR_1916, sor:SOR_1788, lbl:LBL_1850, stv:V470_08750, stv:V470_00685

Subsystem: Glycerophospholipid metabolism